LPL_RA10 (Devlin-Moyer/macaw): poly(ribitol phosphate) wall teichoic acid biosynthesis II (S. aureus)
Organism: Lactiplantibacillus plantarum WCFS1
8 reactions and 9 genes.

reaction | equation | compartment | EC | gene rule | PMID
UDP-N-acetyl glucosamine 2-epimerase;UDP-N-acetylglucosamine 2-epimerase | UDP-N-acetyl-alpha-D-glucosamine <=> UDP-N-acetyl-alpha-D-mannosamine | system | 5.1.3.14 | lp_1173 | -
UDP-N-acetylmannosamine transferase;N-acetylglucosaminyldiphosphoundecaprenol N-acetyl-beta-D-mannosaminyltransferase | N-acetyl-alpha-D-glucosaminyldiphospho-ditrans,octacis-undecaprenol + UDP-N-acetyl-alpha-D-mannosamine => ManNAc-GlcNAc-PP-undecaprenol + H+ + UDP | system | 2.4.1.187 | lp_0564 | -
ribitol-5-phosphate 1-dehydrogenase | NADPH + H+ + D-ribulose 5-phosphate => D-ribitol 5-phosphate + NADP+ | system | 1.1.1.405 | lp_1817 | -
ribitol-5-phosphate cytidylyltransferase | D-ribitol 5-phosphate + CTP + H+ => CDP-ribitol + diphosphate | system | 2.7.7.40 | lp_1816 | -
UDP-N-acetylglucosaminemdashundecaprenyl-phosphate N-acetylglucosaminephosphotransferase;undecaprenyl-phosphate N-acetylglucosaminyl 1-phosphate transferase | di-trans,octa-cis-undecaprenyl phosphate + UDP-N-acetyl-alpha-D-glucosamine => N-acetyl-alpha-D-glucosaminyldiphospho-ditrans,octacis-undecaprenol + UMP | system | 2.7.8.33 | lp_0730 | -
glycerol-3-phosphate cytidylyltransferase | CTP + sn-glycerol 3-phosphate + H+ => CDP-glycerol + diphosphate | system | 2.7.7.39 | lp_0267 or lp_1248 | -
D-alanine--[D-alanyl carrier protein] ligase;D-alanine--[D-alanine carrier protein] ligase | ATP + D-alanine + ACP => AMP + D-Ala-DltC + diphosphate | system | - | lp_2019 | -
D-alanine carrier protein:PG D-alanyltransferase | D-Ala-DltC + L-1-PHOSPHATIDYL-GLYCEROL => 1-Phosphatidyl-2-O-D-Ala-Glycerol + ACP | system | - | lp_2016 | -